Purine and Pyrimidine Biosynthesis in an organism or community that the file does not name
Subsystem of SRR9274611.asm1 (Gibbons-Lab/2021_microbiome_course_data), a genome-scale metabolic model of an organism or community that the file does not name. It holds 28 reactions and 31 genes.
The model file names no subsystems; reactions are grouped by the subsystem or pathway that their identifiers have in BiGG, VMH, KEGG or MetaCyc, so a group may be only a fragment of its pathway.

reaction | equation | compartment | EC | gene rule | PMID
ADSS: Adenylosuccinate synthase | L-Aspartate + GTP + IMP -> N6-(1,2-Dicarboxyethyl)-AMP + GDP + 2 H+ + Phosphate | cytosol | 6.3.4.4 | k141_260_20 | -
ADSL1r: Adenylsuccinate lyase | N6-(1,2-Dicarboxyethyl)-AMP <-> AMP + Fumarate | cytosol | 4.3.2.2 | k141_182_23 | -
ADSL2r: Adenylosuccinate lyase | (S)-2-[5-Amino-1-(5-phospho-D-ribosyl)imidazole-4-carboxamido]succinate <-> 5-Amino-1-(5-Phospho-D-ribosyl)imidazole-4-carboxamide + Fumarate | cytosol | 4.3.2.2 | k141_182_23 | -
AICART: Phosphoribosylaminoimidazolecarboxamide formyltransferase | 10-Formyltetrahydrofolate + 5-Amino-1-(5-Phospho-D-ribosyl)imidazole-4-carboxamide <-> 5-Formamido-1-(5-phospho-D-ribosyl)imidazole-4-carboxamide + 5,6,7,8-Tetrahydrofolate | cytosol | 2.1.2.3 | k141_285_87 or k141_323_13 | -
IMPC: IMP cyclohydrolase | H2O + IMP <-> 5-Formamido-1-(5-phospho-D-ribosyl)imidazole-4-carboxamide | cytosol | 2.1.2.3, 3.5.4.10 | k141_285_87 or k141_323_13 | -
GARFT: Phosphoribosylglycinamide formyltransferase | 10-Formyltetrahydrofolate + N1-(5-Phospho-D-ribosyl)glycinamide <-> N2-Formyl-N1-(5-phospho-D-ribosyl)glycinamide + H+ + 5,6,7,8-Tetrahydrofolate | cytosol | 2.1.2.2 | k141_18_346 or k141_18_454 or k141_202_30 or k141_281_89 | -
PRFGS: Phosphoribosylformylglycinamidine synthase | ATP + N2-Formyl-N1-(5-phospho-D-ribosyl)glycinamide + L-Glutamine + H2O -> ADP + 2-(Formamido)-N1-(5-phospho-D-ribosyl)acetamidine + L-Glutamate + 2 H+ + Phosphate | cytosol | 6.3.5.3 | k141_28_13 | -
PRAIS: Phosphoribosylaminoimidazole synthase | ATP + 2-(Formamido)-N1-(5-phospho-D-ribosyl)acetamidine -> ADP + 5-amino-1-(5-phospho-D-ribosyl)imidazole + H+ + Phosphate | cytosol | 6.3.3.1 | k141_18_454 | -
AIRC2: Phosphoribosylaminoimidazole carboxylase | 5-amino-1-(5-phospho-D-ribosyl)imidazole + ATP + Bicarbonate -> 5-phosphoribosyl-5-carboxyaminoimidazole + ADP + H+ + Phosphate | cytosol | 6.3.4.18 | k141_175_116 or k141_202_30 | -
AIRC3: Phosphoribosylaminoimidazole carboxylase (mutase rxn) | 5-amino-1-(5-phospho-D-ribosyl)imidazole-4-carboxylate <-> 5-phosphoribosyl-5-carboxyaminoimidazole | cytosol | 5.4.99.18 | k141_175_116 | -
DHORDfum: Fumarate dependent DHORD | (S)-Dihydroorotate + Fumarate -> Orotate + Succinate | cytosol | 1.3.98.1 | k141_176_20 or k141_65_150 or k141_65_53 | -
ORPT: Orotate phosphoribosyltransferase | Orotidine 5'-phosphate + Diphosphate <-> Orotate + 5-Phospho-alpha-D-ribose 1-diphosphate | cytosol | 2.4.2.10 | k141_133_71 | -
GLUPRT: Glutamine phosphoribosyldiphosphate amidotransferase | L-Glutamine + H2O + 5-Phospho-alpha-D-ribose 1-diphosphate -> L-Glutamate + Diphosphate + 5-Phospho-beta-D-ribosylamine | cytosol | 2.4.2.14 | k141_285_46 or k141_64_29 | -
PRAGSr: Phosphoribosylglycinamide synthase | ATP + Glycine + 5-Phospho-beta-D-ribosylamine <-> ADP + N1-(5-Phospho-D-ribosyl)glycinamide + H+ + Phosphate | cytosol | 6.3.4.13 | k141_18_454 | -
GART: GAR transformylase-T | ATP + Formate + N1-(5-Phospho-D-ribosyl)glycinamide -> ADP + N2-Formyl-N1-(5-phospho-D-ribosyl)glycinamide + H+ + Phosphate | cytosol | 2.1.2.- | k141_18_346 or k141_202_30 | -
ASPCT: Aspartate carbamoyltransferase | L-Aspartate + Carbamoyl phosphate -> N-Carbamoyl-L-aspartate + H+ + Phosphate | cytosol | 2.1.3.2 | k141_202_67 or k141_285_44 | -
DHORTS: Dihydroorotase | (S)-Dihydroorotate + H2O <-> N-Carbamoyl-L-aspartate + H+ | cytosol | 3.5.2.3 | k141_202_1 or k141_25_215 or k141_285_44 | -
CTPS2: CTP synthase (glutamine) | ATP + L-Glutamine + H2O + UTP -> ADP + CTP + L-Glutamate + 2 H+ + Phosphate | cytosol | 6.3.4.2 | k141_285_10 | -
DHORD2: Dihydoorotic acid dehydrogenase (quinone8) | (S)-Dihydroorotate + Ubiquinone-8 -> Orotate + Ubiquinol-8 | cytosol | - | k141_65_150 or (k141_176_20 and k141_65_52) or (k141_65_52 and k141_65_53) | -
DHORD5: Dihydroorotic acid (menaquinone-8) | (S)-Dihydroorotate + Menaquinone 8 -> Menaquinol 8 + Orotate | cytosol | - | k141_65_150 or (k141_65_52 and k141_65_53) | -
DHORDi: Dihydoorotic acid dehydrogenase  irreversible | (S)-Dihydroorotate + O2 -> Hydrogen peroxide + Orotate | cytosol | 1.3.99.11 | k141_176_20 or k141_65_150 or k141_65_53 or (k141_65_52 and k141_65_53) | -
IMPD: IMP dehydrogenase | H2O + IMP + NAD+ -> H+ + NADH + Xanthosine 5'-phosphate | cytosol | 1.1.1.205 | k141_182_48 | -
GMPS: GMP synthase | ATP + Ammonium + Xanthosine 5'-phosphate -> AMP + GMP + 2 H+ + Diphosphate | cytosol | 6.3.5.2 | k141_316_188 or k141_38_7 | -
GK2: Guanylate kinase  GMPdATP | DATP + GMP <-> DADP + GDP | cytosol | 2.7.4.8 | k141_60_132 | -
GMPS2: GMP synthase | ATP + L-Glutamine + H2O + Xanthosine 5'-phosphate -> AMP + L-Glutamate + GMP + 2 H+ + Diphosphate | cytosol | 6.3.5.2 | k141_316_188 or k141_38_7 | -
OMPDC: Orotidine-5'-phosphate decarboxylase | H+ + Orotidine 5'-phosphate -> CO2 + UMP | cytosol | 4.1.1.23 | k141_316_248 | -
PRASCSi: Phosphoribosylaminoimidazolesuccinocarboxamide synthase | 5-amino-1-(5-phospho-D-ribosyl)imidazole-4-carboxylate + L-Aspartate + ATP -> (S)-2-[5-Amino-1-(5-phospho-D-ribosyl)imidazole-4-carboxamido]succinate + ADP + H+ + Phosphate | cytosol | 6.3.2.6 | k141_316_239 | -
YUMPS: YUMP synthetase | Alpha-D-Ribose 5-phosphate + Uracil <-> H2O + Pseudouridine 5 phosphate | cytosol | - | k141_18_495 or (k141_133_90 and k141_182_22) | -